Gut microbiome atlas model msp_0104: Chloroalkane and chloroalkene degradation
Organism: Emergencia timonensis (metagenomic species pangenome msp_0104)
5 reactions.
The model file names no subsystems; reactions are grouped by the subsystem or pathway that their identifiers have in BiGG, VMH, KEGG or MetaCyc, so a group may be only a fragment of its pathway.

1. Chloroacetaldehyde:NAD+ oxidoreductase (rxn03598), EC 1.2.1.3
   H2O + NAD + 2-Chloroethanal -> NADH + 2 H+ + Chloroacetic acid  (cytosol)

2. trans-3-Chloro-2-propene-1-ol:NAD+ oxidoreductase (rxn14054), EC 1.1.1.1
   NAD + trans-3-Chloro-2-propene-1-ol <-> NADH + H+ + 3-Chloroallyl aldehyde  (cytosol)

3. rxn03552, EC 1.2.1.3
   H2O + 3-Chloroallyl aldehyde -> 3 H+ + trans-3-Chloroacrylic acid  (cytosol)

4. cis-3-Chloro-2-propene-1-ol:NAD+ oxidoreductase (rxn14089), EC 1.1.1.1
   NAD + cis-3-Chloro-2-propene-1-ol <-> NADH + H+ + cis-3-Chloroallyl aldehyde  (cytosol)

5. rxn06890, EC 1.2.1.3
   H2O + cis-3-Chloroallyl aldehyde -> 3 H+ + cis-3-Chloroacrylic acid  (cytosol)